A KEGG organism pathway
Organism: Saccharolobus solfataricus 98/2 (Prokaryotes > Archaea > Thermoproteota > Saccharolobus)
Derived from the reference map by orthology, which does not show that the pathway is active here.

Reaction sequence 1 (genes listed for only part of it):
1. Palmitoyl-CoA => trans-Hexadec-2-enoyl-CoA. Palmitoyl-CoA + FAD <=> trans-Hexadec-2-enoyl-CoA + FADH2 (R01279, EC 1.3.8.7). Catalysed by acyl-CoA dehydrogenase: Ssol_0883.
2. trans-Hexadec-2-enoyl-CoA <=> (S)-3-Hydroxyhexadecanoyl-CoA. (S)-3-Hydroxyhexadecanoyl-CoA <=> trans-Hexadec-2-enoyl-CoA + H2O (R04738, EC 4.2.1.17). Catalysed by enoyl-CoA hydratase: Ssol_0434.
3. (S)-3-Hydroxyhexadecanoyl-CoA <=> 3-Oxopalmitoyl-CoA. Reaction R04737. No gene is listed for this step.
4. 3-Oxopalmitoyl-CoA <=> Tetradecanoyl-CoA + Acetyl-CoA. Tetradecanoyl-CoA + Acetyl-CoA <=> CoA + 3-Oxopalmitoyl-CoA (R03991, EC 2.3.1.16). Catalysed by acetyl-CoA acyltransferase: Ssol_0510, Ssol_1608, Ssol_0306.
5. Tetradecanoyl-CoA => trans-Tetradec-2-enoyl-CoA. Tetradecanoyl-CoA + FAD <=> trans-Tetradec-2-enoyl-CoA + FADH2 (R03990, EC 1.3.8.7). Catalysed by acyl-CoA dehydrogenase: Ssol_0883.
6. trans-Tetradec-2-enoyl-CoA <=> (S)-3-Hydroxytetradecanoyl-CoA. (S)-3-Hydroxytetradecanoyl-CoA <=> trans-Tetradec-2-enoyl-CoA + H2O (R04740, EC 4.2.1.17). Catalysed by enoyl-CoA hydratase: Ssol_0434.
7. (S)-3-Hydroxytetradecanoyl-CoA <=> 3-Oxotetradecanoyl-CoA. Reaction R04739. No gene is listed for this step.
8. 3-Oxotetradecanoyl-CoA <=> Lauroyl-CoA + Acetyl-CoA. Lauroyl-CoA + Acetyl-CoA <=> CoA + 3-Oxotetradecanoyl-CoA (R03858, EC 2.3.1.16). Catalysed by acetyl-CoA acyltransferase: Ssol_0510, Ssol_1608, Ssol_0306.
9. Lauroyl-CoA => 2-trans-Dodecenoyl-CoA. Lauroyl-CoA + FAD <=> 2-trans-Dodecenoyl-CoA + FADH2 (R03857, EC 1.3.8.7). Catalysed by acyl-CoA dehydrogenase: Ssol_0883.
10. 2-trans-Dodecenoyl-CoA <=> (S)-3-Hydroxydodecanoyl-CoA. (S)-3-Hydroxydodecanoyl-CoA <=> 2-trans-Dodecenoyl-CoA + H2O (R04170, EC 4.2.1.17). Catalysed by enoyl-CoA hydratase: Ssol_0434.
11. (S)-3-Hydroxydodecanoyl-CoA <=> 3-Oxododecanoyl-CoA. Reaction R04741. No gene is listed for this step.
12. 3-Oxododecanoyl-CoA <=> Decanoyl-CoA + Acetyl-CoA. Decanoyl-CoA + Acetyl-CoA <=> CoA + 3-Oxododecanoyl-CoA (R04742, EC 2.3.1.16). Catalysed by acetyl-CoA acyltransferase: Ssol_0510, Ssol_1608, Ssol_0306.
13. Decanoyl-CoA => trans-Dec-2-enoyl-CoA. Decanoyl-CoA + FAD <=> trans-Dec-2-enoyl-CoA + FADH2 (R04754, EC 1.3.8.7). Catalysed by acyl-CoA dehydrogenase: Ssol_0883.
14. trans-Dec-2-enoyl-CoA <=> (S)-Hydroxydecanoyl-CoA. (S)-Hydroxydecanoyl-CoA <=> trans-Dec-2-enoyl-CoA + H2O (R04744, EC 4.2.1.17). Catalysed by enoyl-CoA hydratase: Ssol_0434.
15. (S)-Hydroxydecanoyl-CoA <=> 3-Oxodecanoyl-CoA. Reaction R04743. No gene is listed for this step.
16. 3-Oxodecanoyl-CoA <=> Octanoyl-CoA + Acetyl-CoA. Octanoyl-CoA + Acetyl-CoA <=> CoA + 3-Oxodecanoyl-CoA (R03778, EC 2.3.1.16). Catalysed by acetyl-CoA acyltransferase: Ssol_0510, Ssol_1608, Ssol_0306.
17. Octanoyl-CoA => trans-Oct-2-enoyl-CoA. Octanoyl-CoA + FAD <=> trans-Oct-2-enoyl-CoA + FADH2 (R03777, EC 1.3.8.7). Catalysed by acyl-CoA dehydrogenase: Ssol_0883.
18. trans-Oct-2-enoyl-CoA <=> (S)-3-Hydroxyoctanoyl-CoA. (S)-3-Hydroxyoctanoyl-CoA <=> trans-Oct-2-enoyl-CoA + H2O (R04746, EC 4.2.1.17). Catalysed by enoyl-CoA hydratase: Ssol_0434.
19. (S)-3-Hydroxyoctanoyl-CoA <=> 3-Oxooctanoyl-CoA. Reaction R04745. No gene is listed for this step.
20. 3-Oxooctanoyl-CoA <=> Hexanoyl-CoA + Acetyl-CoA. Hexanoyl-CoA + Acetyl-CoA <=> CoA + 3-Oxooctanoyl-CoA (R04747, EC 2.3.1.16). Catalysed by acetyl-CoA acyltransferase: Ssol_0510, Ssol_1608, Ssol_0306.
21. Hexanoyl-CoA => trans-Hex-2-enoyl-CoA. Hexanoyl-CoA + FAD <=> trans-Hex-2-enoyl-CoA + FADH2 (R04751, EC 1.3.8.7). Catalysed by acyl-CoA dehydrogenase: Ssol_0883.
22. trans-Hex-2-enoyl-CoA <=> (S)-Hydroxyhexanoyl-CoA. (S)-Hydroxyhexanoyl-CoA <=> trans-Hex-2-enoyl-CoA + H2O (R04749, EC 4.2.1.17). Catalysed by enoyl-CoA hydratase: Ssol_0434.
23. (S)-Hydroxyhexanoyl-CoA <=> 3-Oxohexanoyl-CoA. Reaction R04748. No gene is listed for this step.
24. 3-Oxohexanoyl-CoA <=> Butanoyl-CoA + Acetyl-CoA. Acetyl-CoA + Butanoyl-CoA <=> CoA + 3-Oxohexanoyl-CoA (R01177, EC 2.3.1.16, 2.3.1.9). Catalysed by acetyl-CoA C-acetyltransferase: Ssol_0188, Ssol_0435, Ssol_0510, Ssol_0675, Ssol_1608, Ssol_2781, Ssol_2782; acetyl-CoA acyltransferase: Ssol_0510, Ssol_1608, Ssol_0306.
25. Butanoyl-CoA <=> Crotonoyl-CoA. Butanoyl-CoA + FAD <=> FADH2 + Crotonoyl-CoA (R01175, EC 1.3.8.7). Catalysed by acyl-CoA dehydrogenase: Ssol_0883.
26. Crotonoyl-CoA <=> (S)-3-Hydroxybutanoyl-CoA. (S)-3-Hydroxybutanoyl-CoA <=> Crotonoyl-CoA + H2O (R03026, EC 4.2.1.17). Catalysed by enoyl-CoA hydratase: Ssol_0434.
27. (S)-3-Hydroxybutanoyl-CoA <=> Acetoacetyl-CoA. Reaction R01975. No gene is listed for this step.
28. Acetoacetyl-CoA <=> Acetyl-CoA. 2 Acetyl-CoA <=> CoA + Acetoacetyl-CoA (R00238, EC 2.3.1.16, 2.3.1.9). Catalysed by acetyl-CoA C-acetyltransferase: Ssol_0188, Ssol_0435, Ssol_0510, Ssol_0675, Ssol_1608, Ssol_2781, Ssol_2782; acetyl-CoA acyltransferase: Ssol_0510, Ssol_1608, Ssol_0306.

Further reactions:
  Acetoacetyl-[acp] => (3R)-3-Hydroxybutanoyl-[acyl-carrier protein]. (3R)-3-Hydroxybutanoyl-[acyl-carrier protein] + NADP+ <=> Acetoacetyl-[acp] + NADPH + H+ (R04533, EC 1.1.1.100). Catalysed by 3-oxoacyl-[acyl-carrier protein] reductase: Ssol_0092, Ssol_0309, Ssol_0856, Ssol_1953, Ssol_2412.
  3-Oxohexanoyl-[acp] => (3R)-3-Hydroxyhexanoyl-[acyl-carrier protein]. (3R)-3-Hydroxyhexanoyl-[acyl-carrier protein] + NADP+ <=> 3-Oxohexanoyl-[acp] + NADPH + H+ (R04953, EC 1.1.1.100). Catalysed by 3-oxoacyl-[acyl-carrier protein] reductase: Ssol_0092, Ssol_0309, Ssol_0856, Ssol_1953, Ssol_2412.
  3-Oxooctanoyl-[acp] => (3R)-3-Hydroxyoctanoyl-[acyl-carrier protein]. (3R)-3-Hydroxyoctanoyl-[acyl-carrier protein] + NADP+ <=> 3-Oxooctanoyl-[acp] + NADPH + H+ (R04536, EC 1.1.1.100). Catalysed by 3-oxoacyl-[acyl-carrier protein] reductase: Ssol_0092, Ssol_0309, Ssol_0856, Ssol_1953, Ssol_2412.
  3-Oxodecanoyl-[acp] => (3R)-3-Hydroxydecanoyl-[acyl-carrier protein]. (3R)-3-Hydroxydecanoyl-[acyl-carrier protein] + NADP+ <=> 3-Oxodecanoyl-[acp] + NADPH (R04534, EC 1.1.1.100). Catalysed by 3-oxoacyl-[acyl-carrier protein] reductase: Ssol_0092, Ssol_0309, Ssol_0856, Ssol_1953, Ssol_2412.
  3-Oxododecanoyl-[acp] => (3R)-3-Hydroxydodecanoyl-[acyl-carrier protein]. (3R)-3-Hydroxydodecanoyl-[acyl-carrier protein] + NADP+ <=> 3-Oxododecanoyl-[acp] + NADPH + H+ (R04964, EC 1.1.1.100). Catalysed by 3-oxoacyl-[acyl-carrier protein] reductase: Ssol_0092, Ssol_0309, Ssol_0856, Ssol_1953, Ssol_2412.
  3-Oxotetradecanoyl-[acp] => (3R)-3-Hydroxytetradecanoyl-[acyl-carrier protein]. (3R)-3-Hydroxytetradecanoyl-[acyl-carrier protein] + NADP+ <=> 3-Oxotetradecanoyl-[acp] + NADPH + H+ (R04566, EC 1.1.1.100). Catalysed by 3-oxoacyl-[acyl-carrier protein] reductase: Ssol_0092, Ssol_0309, Ssol_0856, Ssol_1953, Ssol_2412.
  3-Oxohexadecanoyl-[acp] => (3R)-3-Hydroxypalmitoyl-[acyl-carrier protein]. (3R)-3-Hydroxypalmitoyl-[acyl-carrier protein] + NADP+ <=> 3-Oxohexadecanoyl-[acp] + NADPH + H+ (R04543, EC 1.1.1.100). Catalysed by 3-oxoacyl-[acyl-carrier protein] reductase: Ssol_0092, Ssol_0309, Ssol_0856, Ssol_1953, Ssol_2412.
  Hexadecanoic acid => Palmitoyl-CoA. ATP + Hexadecanoic acid + CoA <=> AMP + Palmitoyl-CoA + Diphosphate (R01280, EC 6.2.1.3). Catalysed by long-chain-fatty-acid---CoA ligase: Ssol_0807, Ssol_1344.
  3-Oxostearoyl-[acp] => (3R)-3-Hydroxyoctadecanoyl-[acyl-carrier protein]. 3-Oxostearoyl-[acp] + NADPH + H+ <=> (3R)-3-Hydroxyoctadecanoyl-[acyl-carrier protein] + NADP+ (R07763, EC 1.1.1.100). Catalysed by 3-oxoacyl-[acyl-carrier protein] reductase: Ssol_0092, Ssol_0309, Ssol_0856, Ssol_1953, Ssol_2412.

The pathway described above: Fatty acid metabolism - Saccharolobus solfataricus 98/2
KEGG pathway sol01212
Class: Pathway map

Modules complete in this genome:
  beta-Oxidation, acyl-CoA synthesis (M00086)
